Plant polysaccharide degradation in Bacteroides nov ERR1022361
Subsystem of AGORA2 Bacteroides nov ERR1022361, a genome-scale metabolic model of Bacteroides nov ERR1022361, version 2.01. It holds 5 reactions and 2 genes.

reaction | equation | compartment | EC | gene rule | PMID
arabinotriose arabinosidase, periplasmatic | Arabinotriose + 2 H2O -> 3 L-arabinose | periplasm | - | - | -
a-galactosidase (stachyose) | H2O + Stachyose <-> D-Galactose + Raffinose | cytosol | 3.2.1.22 | ERR1022361.contigs.RAST.CDS.1047 | -
Raffinose galactohydrolase | H2O + Raffinose -> D-Galactose + Sucrose | cytosol | 3.2.1.22 | ERR1022361.contigs.RAST.CDS.1047 | -
raffinose hydrolyzing enzyme | H2O + Raffinose -> D-Fructose + Melibiose | cytosol | 3.2.1.26 | ERR1022361.contigs.RAST.CDS.1046 | -
a-galactosidase (melibiose) | H2O + Melibiose -> D-Galactose + D-glucose | cytosol | 3.2.1.22 | ERR1022361.contigs.RAST.CDS.1047 | -

Genes: ERR1022361.contigs.RAST.CDS.1047, ERR1022361.contigs.RAST.CDS.1046